# De Novo Triacylglycerol Biosynthesis TG(14:0/22:5(7Z,10Z,13Z,16Z,19Z)/20:1(11Z)) (PW133880)

Organism: Mus musculus
Category: Metabolic
Propagated by homology from PW017755

## Description
A triglyceride (TG, triacylglycerol, TAG, or triacylglyceride) is an ester derived from glycerol and three fatty acids. Triglycerides are the main constituents of body fat in humans and other animals, as well as vegetable fat. They are also present in the blood to enable the bidirectional transference of adipose fat and blood glucose from the liver, and are a major component of human skin oils. (Wikipedia) De novo biosynthesis of triglycerides is also known as the phosphatidic acid pathway, and it is mainly associated with the liver and adipose tissue. All membrane-localized enzymes are coloured dark green in the image. First, dihydroxyacetone phosphate (or glycerone phosphate) from glycolysis is used by the cytosolic enzyme glycerol-3-phosphate dehydrogenase [NAD(+)] to synthesize sn-glycerol 3-phosphate. Second, the mitochondrial outer membrane enzyme glycerol-3-phosphate acyltransferase esterifies an acyl-group to the sn-1 position of sn-glycerol 3-phosphate to form 1-acyl-sn-glycerol 3-phosphate (lysophosphatidic acid or LPA). The next three steps are localized to the endoplasmic reticulum membrane. The enzyme 1-acyl-sn-glycerol-3-phosphate acyltransferase converts LPA into phosphatidic acid (1,2-diacyl-sn-glycerol 3-phosphate) by esterifying an acyl-group to the sn-2 position of the glycerol backbone. Next, magnesium-dependent phosphatidate phosphatase catalyzes the conversion of phosphatidic acid into diacylglycerol. Last, the enzyme diacylglycerol O-acyltransferase synthesizes triacylglycerol from diacylglycerol and a fatty acyl-CoA.

## Reactions among these elements
1. Dihydroxyacetone phosphate + NADH => Glycerol 3-phosphate + NAD; catalyst: Glycerol-3-phosphate dehydrogenase [NAD(+)], cytoplasmic (Gpd1)
2. Tetradecanoyl-CoA  + Glycerol 3-phosphate => Coenzyme A + LysoPA(14:0/0:0); catalyst: Glycerol-3-phosphate acyltransferase (Gpam), glycerol-3-phosphate acyltransferase
3. LysoPA(14:0/0:0) + Clupanodonoyl-CoA => Coenzyme A + PA(14:0/22:5(7Z,10Z,13Z,16Z,19Z)); catalyst: 1-Acyl-sn-glycerol-3-phosphate acyltransferase (Agpat2)
4. PA(14:0/22:5(7Z,10Z,13Z,16Z,19Z)) + Water => DG(14:0/22:5(7Z,10Z,13Z,16Z,19Z)/0:0) + Phosphate; catalyst: Phosphatidate phosphatase (Lpin1)
5. DG(14:0/22:5(7Z,10Z,13Z,16Z,19Z)/0:0) + Gondoyl-CoA => TG(14:0/22:5(7Z,10Z,13Z,16Z,19Z)/20:1(11Z)) + Coenzyme A; catalyst: Diacylglycerol O-acyltransferase

## Proteins
Glycerol-3-phosphate dehydrogenase [NAD(+)], cytoplasmic (Gpd1, P13707)

## Metabolites
Clupanodonoyl-CoA; Coenzyme A; DG(14:0/22:5(7Z,10Z,13Z,16Z,19Z)/0:0); Dihydroxyacetone phosphate; Glycerol 3-phosphate; Gondoyl-CoA; Hydrogen Ion; LysoPA(14:0/0:0); NAD; NADH; PA(14:0/22:5(7Z,10Z,13Z,16Z,19Z)); Phosphate; Tetradecanoyl-CoA ; TG(14:0/22:5(7Z,10Z,13Z,16Z,19Z)/20:1(11Z)); Water